# Cyanoamino acid metabolism - Salmonella enterica subsp. enterica serovar Agona 24249
KEGG pathway sens00460
Organism: Salmonella enterica subsp. enterica serovar Agona 24249 (Prokaryotes > Bacteria > Enterobacteria > Salmonella)
Projected from a reference pathway through KEGG orthologs, so not all of it need apply to this organism.
Class: Metabolism > Metabolism of other amino acids

Reactions:
  L-Aspartate => L-Asparagine. ATP + L-Aspartate + Ammonia <=> AMP + Diphosphate + L-Asparagine (R00483, EC 6.3.1.1). Catalysed by aspartate--ammonia ligase: Q786_19005.
  L-Asparagine => L-Aspartate. L-Asparagine + H2O <=> L-Aspartate + Ammonia (R00485, EC 3.5.1.1). Catalysed by L-asparaginase: ansA (Q786_08785), ansB (Q786_15055), Q786_17570; L-asparaginase / beta-aspartyl-peptidase: Q786_04130.
  3-Cyano-L-alanine => gamma-Glutamyl-beta-cyanoalanine. 3-Cyano-L-alanine + L-Glutamate <=> gamma-Glutamyl-beta-cyanoalanine + H2O (R03970, EC 2.3.2.2). Catalysed by gamma-glutamyltranspeptidase / glutathione hydrolase: ggt (Q786_17335).
  3-Aminopropiononitrile => gamma-Glutamyl-beta-aminopropiononitrile. 3-Aminopropiononitrile + L-Glutamate <=> gamma-Glutamyl-beta-aminopropiononitrile + H2O (R03971, EC 2.3.2.2). Catalysed by gamma-glutamyltranspeptidase / glutathione hydrolase: ggt.
  Dhurrin => (S)-4-Hydroxymandelonitrile. Dhurrin + H2O <=> (S)-4-Hydroxymandelonitrile + beta-D-Glucose (R10035, EC 3.2.1.21). Catalysed by beta-glucosidase: Q786_10750.
  Glycine <=> L-Serine. 5,10-Methylenetetrahydrofolate + Glycine + H2O <=> Tetrahydrofolate + L-Serine (R00945, EC 2.1.2.1). Catalysed by glycine hydroxymethyltransferase: glyA (Q786_12650).
  Prunasin => Mandelonitrile. Prunasin + H2O <=> Mandelonitrile + D-Glucose (R02558, EC 3.2.1.21). Catalysed by beta-glucosidase: Q786_10750.
  Amygdalin => Prunasin. Prunasin + D-Glucose <=> Amygdalin + H2O (R02985, EC 3.2.1.21). Catalysed by beta-glucosidase: Q786_10750.
  Lotaustralin => (2R)-2-Hydroxy-2-methylbutanenitrile. Lotaustralin + H2O <=> (2R)-2-Hydroxy-2-methylbutanenitrile + beta-D-Glucose (R10039, EC 3.2.1.21). Catalysed by beta-glucosidase: Q786_10750.
  Linamarin => Acetone cyanohydrin. Linamarin + H2O <=> Acetone cyanohydrin + beta-D-Glucose (R10040, EC 3.2.1.21). Catalysed by beta-glucosidase: Q786_10750.
